A KEGG organism pathway
Organism: Burkholderia gladioli BSR3 (Prokaryotes > Bacteria > Betaproteobacteria > Burkholderia)
Projected from a reference pathway through KEGG orthologs, so not all of it need apply to this organism.
Only part of this genome's gene assignments is listed here.

[Reactions]
  trans-Cinnamate => cis-3-(3-Carboxyethenyl)-3,5-cyclohexadiene-1,2-diol. trans-Cinnamate + Oxygen + NADH + H+ <=> cis-3-(3-Carboxyethenyl)-3,5-cyclohexadiene-1,2-diol + NAD+ (R06783, EC 1.14.12.19). Catalysed by 3-phenylpropionate/trans-cinnamate dioxygenase ferredoxin reductase component: bgla_2g11380.
  4-Hydroxy-2-oxopentanoate => Acetaldehyde. Acetaldehyde + Pyruvate <=> 4-Hydroxy-2-oxopentanoate (R00750, EC 4.1.3.39). Catalysed by 4-hydroxy 2-oxovalerate aldolase: bgla_2g03170.
  5-Carboxy-2-pentenoyl-CoA => (3S)-3-Hydroxyadipyl-CoA. 5-Carboxy-2-pentenoyl-CoA + H2O <=> (3S)-3-Hydroxyadipyl-CoA (R06942, EC 4.2.1.17). Catalysed by enoyl-CoA hydratase: bgla_1g04850, bgla_2g20890.
  Phenylpropanoate => cis-3-(Carboxy-ethyl)-3,5-cyclo-hexadiene-1,2-diol. Phenylpropanoate + Oxygen + NADH + H+ <=> cis-3-(Carboxy-ethyl)-3,5-cyclo-hexadiene-1,2-diol + NAD+ (R06782, EC 1.14.12.19). Catalysed by 3-phenylpropionate/trans-cinnamate dioxygenase ferredoxin reductase component: bgla_2g11380.
  Phenylpyruvate <=> L-Phenylalanine. L-Phenylalanine + 2-Oxoglutarate <=> Phenylpyruvate + L-Glutamate (R00694, EC 2.6.1.57). Catalysed by aromatic-amino-acid transaminase: bgla_1g28890, bgla_2g14000.
  2-Phenylacetamide => Phenylacetic acid. 2-Phenylacetamide + H2O <=> Phenylacetic acid + Ammonia (R02540, EC 3.5.1.4). Catalysed by amidase: bgla_1g15300, bgla_2g05820, bgla_2g08580.
  L-Phenylalanine => 2-Phenylacetamide. L-Phenylalanine + Oxygen <=> 2-Phenylacetamide + CO2 (R00698, EC 1.11.1.21). Catalysed by catalase-peroxidase: bgla_2g28310.

Name of this pathway: Phenylalanine metabolism - Burkholderia gladioli BSR3
KEGG pathway bgd00360
Class: Metabolism > Amino acid metabolism
